Reactions with no subsystem in an organism or community that the file does not name
Subsystem of E. coli iJR904 (bioasp/meneco-pp), a genome-scale metabolic model of an organism or community that the file does not name. It holds 6 reactions.

reaction | equation | compartment | EC | gene rule | PMID
DsbC:glutathione thiotransferase | Protein disulfide isomerase II (oxidized) + 2 Reduced glutathione => Oxidized glutathione + Protein disulfide isomerase II (reduced) | periplasm | - | - | -
DsbD reductase | Fused thiol:disulfide interchange protein (oxidized) + Reduced thioredoxin => Fused thiol:disulfide interchange protein (reduced) + Oxidized thioredoxin | cytosol | - | - | -
DsbG:glutathione thiotransferase | Periplasmic disulfide isomerase/thiol-disulphide oxidase (oxidized) + 2 Reduced glutathione => Oxidized glutathione + Periplasmic disulfide isomerase/thiol-disulphide oxidase (reduced) | periplasm | - | - | -
L-LACD2 | lac-L + Ubiquinone-8 => Pyruvate + Ubiquinol-8 | cytosol | - | - | -
Phosphonate hydrogenase (periplasm) | H2O + Phosphonate => Hydrogen + Phosphate | periplasm | - | - | -
Superoxide dismutase | 2 H+ + 2 Superoxide anion => Hydrogen peroxide + O2 | periplasm | 1.15.1.1 | - | -